Nitrotoluene degradation in Leptospirillum ferrooxidans (strain C2-3)
Subsystem of Path2Models BMID000000140604, a genome-scale metabolic model of Leptospirillum ferrooxidans (strain C2-3). It holds 4 reactions and 12 genes.
The model assigns no subsystems; reactions are grouped by the KEGG pathway of their KEGG reaction, so a group may be only a fragment of its pathway. Arrows are two-way because the pipeline did not curate directions.

- 2,4-Diamino-6-nitrotoluene ⇌ 2,4-Diamino-6-hydroxylaminotoluene in the intracellular. R08034 (EC 1.12.7.2, 1.12.99.6, 1.2.7.1, 1.2.7.4, 1.2.99.2, 2.1.1.245), encoded by LFE_0042 or LFE_0043 or LFE_0044 or LFE_2331 or LFE_2332 or LFE_2333 or LFE_2337 or LFE_2338 or LFE_2339 or LFE_2427 or LFE_2428.
- H2O + 2-hydroxylamino-4,6-dinitrotoluene + 2 NAD(+) ⇌ 2 H(+) + 2 NADH(2-) + 2,4,6-trinitrotoluene in the intracellular. R08042 (EC 1.-.-.-), encoded by LFE_0973.
- 2 H(+) + 2 NADH(2-) + 2,4,6-trinitrotoluene ⇌ 4-hydroxylamino-2,6-dinitrotoluene + H2O + 2 NAD(+) in the intracellular. R08017 (EC 1.-.-.-), encoded by LFE_0973.
- 2 H(+) + 2,4,6-trinitrotoluene + 2 NADPH ⇌ 4-hydroxylamino-2,6-dinitrotoluene + H2O + 2 NADP(+) in the intracellular. R08014 (EC 1.-.-.-, 1.7.1.-), encoded by LFE_0973.

Genes: LFE_0042, LFE_0043, LFE_0044, LFE_2331, LFE_2332, LFE_2333, LFE_2337, LFE_2338, LFE_2339, LFE_2427, LFE_2428, LFE_0973